Homologous recombination - Streptococcus dysgalactiae subsp. equisimilis ATCC 12394
KEGG pathway sdg03440
Organism: Streptococcus dysgalactiae subsp. equisimilis ATCC 12394 (Prokaryotes > Bacteria > Bacilli > Streptococcus)
The steps and any description are KEGG's general ones. This genome's genes are matched to them by orthology.
Class: Genetic Information Processing > Replication and repair

Genes
* SDE12394_06720: single-stranded-DNA-specific exonuclease recJ [K07462; EC 3.1.-.-]
* SDE12394_00595: single-stranded DNA-binding protein [K03111]
* SDE12394_09335: single-stranded DNA-binding protein [K03111]
* recF (SDE12394_10970): recombination protein F [K03629]
* recO (SDE12394_00105): DNA repair protein RecO [K03584]
* recR (SDE12394_07625): recombination protein RecR [K06187]
* recA (SDE12394_10525): recombinase A [K03553]
* SDE12394_10115: DNA polymerase I [K02335; EC 2.7.7.7]
* ruvA (SDE12394_10545): Holliday junction DNA helicase RuvA [K03550]
* ruvB (SDE12394_00200): Holliday junction DNA helicase RuvB [K03551; EC 5.6.2.4]
* SDE12394_09170: ATP-dependent DNA helicase RecG [K03655; EC 5.6.2.4]
* SDE12394_09390: Exodeoxyribonuclease V alpha chain [K03581; EC 3.1.11.5]
* dnaE (SDE12394_06090): DNA polymerase III DnaE [K02337; EC 2.7.7.7]
* polC (SDE12394_01085): DNA polymerase III PolC [K03763; EC 2.7.7.7]
* SDE12394_00010: DNA polymerase III subunit beta [K02338; EC 2.7.7.7]
* SDE12394_07360: DNA polymerase III subunits gamma and tau [K02343; EC 2.7.7.7]
* holA (SDE12394_07545): DNA polymerase III subunit delta [K02340; EC 2.7.7.7]
* SDE12394_02165: DNA polymerase III subunit delta' [K02341; EC 2.7.7.7]
* SDE12394_09500: DNA polymerase III subunit epsilon [K02342; EC 2.7.7.7]
* SDE12394_08480: primosome assembly protein PriA [K04066; EC 5.6.2.4]
